One subsystem of Arnold2014_WT_Cntl_Loopless_100220 (HAHerrmann/FluxSamplingCol0Fum2), a genome-scale metabolic model of Arabidopsis thaliana: 3 reactions and 10 genes.

1. Suc synthase, EC 2.4.1.13
   Sucrose + Uridine diphosphate <=> Fructose + UDP-Glucose  (cytosol)
   Genes: 4*(SUS1 [AT5G20830] or SUS2 [AT5G49190] or SUS4 [AT3G43190])

2. Fructokinase, EC 2.7.1.4
   Fructose + ATP => Fructose 6-phosphate + ADP + H+, proton  (cytosol)
   Genes: FLN1 [AT3G54090] or HXK2 [AT2G19860] or AT2G31390 or AT3G59480

3. Fructofuranosidase, EC 3.2.1.26
   Sucrose + H2O, water => Fructose + Glucose  (cytosol)
   Genes: CINV1 [AT1G35580] or CINV2 [AT4G09510] Closed in the default model.

Genes: 4*, SUS1, SUS2, SUS4, CINV1, CINV2, FLN1, HXK2, AT2G31390, AT3G59480

Subsystem: sucrose degradation